Roseburia intestinalis L1-82 (danielriosgarza/hungerGamesModel): Vitamin B2 metabolism
Organism: Roseburia intestinalis
11 reactions and 10 genes.

reaction | equation | compartment | EC | gene rule | PMID
3,4-Dihydroxy-2-butanone-4-phosphate synthase | D-ribulose 5-phosphate(2-) => 3,4-dihydroxy-2-butanone 4-phosphate + Formate + H+ | cytoplasm | 4.1.99.12 | 536231.75.peg.397 | -
riboflavin synthase | 4-(1-D-Ribitylamino)-5-aminouracil + 3,4-dihydroxy-2-butanone 4-phosphate => 6,7-Dimethyl-8-(1-D-ribityl)lumazine + 2 H2O + phosphate | cytoplasm | 2.5.1.78, 2.5.1.9 | 536231.75.peg.398 | -
riboflavin synthase | 2 6,7-Dimethyl-8-(1-D-ribityl)lumazine => 4-(1-D-Ribitylamino)-5-aminouracil + Riboflavin | cytoplasm | 2.5.1.9 | 536231.75.peg.396 | -
Riboflavin Kinase | ATP + Riboflavin => ADP + FMN + H+ | cytoplasm | 2.7.1.26 | 536231.75.peg.2239 | -
FMN Adenylyltransferase | ATP + FMN + H+ => FAD + Diphosphate | cytoplasm | 2.7.7.2 | 536231.75.peg.2239 | -
GTP cyclohydrolase II | GTP + 3 H2O => 2,5-Diamino-6-hydroxy-4-(5-phosphoribosylamino)-pyrimidine + Formate + 2 H+ + Diphosphate | cytoplasm | - | 536231.75.peg.397 | -
diaminohydroxyphosphoribosylaminopyrimidine deaminase | 2,5-Diamino-6-hydroxy-4-(5-phosphoribosylamino)-pyrimidine + H2O + H+ => 5-Amino-6-(5-phosphoribosylamino)uracil + Ammonium | cytoplasm | - | 536231.75.peg.395 | -
5-amino-6-(5-phosphoribosylamino)uracil reductase | 5-Amino-6-(5-phosphoribosylamino)uracil + H+ + NADPH => 5-Amino-6-(5-phosphoribitylamino)uracil + NADP+ | cytoplasm | 1.1.1.193 | 536231.75.peg.395 | -
pyrimidine phosphatase | 5-Amino-6-(5-phosphoribitylamino)uracil + H2O => 4-(1-D-Ribitylamino)-5-aminouracil + phosphate | cytoplasm | 3.1.3.-, 3.1.3.104 | - | -
GTP diphosphokinase | ATP + GTP => AMP + Guanosine 3-diphosphate 5-triphosphate + H+ | cytoplasm | 2.7.6.5 | 536231.75.peg.178 or 536231.75.peg.1310 or 536231.75.peg.1196 or 536231.75.peg.3310 | -
5-Nucleotidase (dTMP) | H2O + NMN => phosphate + N-Ribosylnicotinamide | cytoplasm | 3.1.3.35, 3.1.3.5, 3.1.3.89 | 536231.75.peg.4077 | -